output_orthofinder_from_LF82 (PaulineGHG/aucomana): pentose phosphate pathway (non-oxidative branch)
Organism: an organism or community that the file does not name
5 reactions and 6 genes.

reaction | equation | compartment | EC | gene rule | PMID
1TRANSKETO-RXN: Transketolase 1 | D-sedoheptulose 7-phosphate + D-glyceraldehyde 3-phosphate <=> D-ribose 5-phosphate + D-xylulose 5-phosphate | cytosol | - | (SF2925) or (SF2507) | -
RIB5PISOM-RXN: ribose-5-phosphate isomerase A | D-ribose 5-phosphate <=> D-ribulose 5-phosphate | cytosol | - | SF2899 | -
RIBULP3EPIM-RXN: ribulose-phosphate 3-epimerase | D-ribulose 5-phosphate <=> D-xylulose 5-phosphate | cytosol | - | SF3404 | -
2TRANSKETO-RXN: Transketolase 2 | D-erythrose 4-phosphate + D-xylulose 5-phosphate <=> β-D-fructofuranose 6-phosphate + D-glyceraldehyde 3-phosphate | cytosol | - | SF2507 | -
TRANSALDOL-RXN: Transaldolase B | D-sedoheptulose 7-phosphate + D-glyceraldehyde 3-phosphate <=> β-D-fructofuranose 6-phosphate + D-erythrose 4-phosphate | cytosol | - | (SF0009) or (SF2506) | -

Genes: SF2925, SF2507, SF2899, SF3404, SF0009, SF2506